One subsystem of 1496.16375.PATRIC.KEGGprot.bhi (csbl/cdifficile_diet_interactions), a genome-scale metabolic model of an organism or community that the file does not name: 13 reactions and 13 genes.
The model file names no subsystems; reactions are grouped by the subsystem or pathway that their identifiers have in BiGG, VMH, KEGG or MetaCyc, so a group may be only a fragment of its pathway.
The model names genes by KEGG entries, such as cdc:CD196_3256. These are probably homologs, not this organism's own genes.

reaction | equation | compartment | EC | gene rule | PMID
CoA:apo-[acyl-carrier-protein] pantetheinephosphotransferase | apo-ACP + CoA <=> ACP + Adenosine 3-5-bisphosphate | cytosol | 2.7.8.-, 2.7.8.7 | cdc:CD196_3256 | -
Acetolactate Synthase | 2 Pyruvate + H+ => CO2 + ALCTT | cytosol | 2.2.1.6 | cdf:CD630_15660 | -
2,3-Dihydroxy-3-Methylbutanoate:Nadp+ Oxidoreductase (Isomerizing) | ALCTT + NADPH + H+ <=> NADP + 2,3-Dihydroxy-isovalerate | cytosol | 1.1.1.86 | cdc:CD196_1436 | -
2,3-Dihydroxy-3-methylbutanoate hydro-lyase | 2,3-Dihydroxy-isovalerate => 3-Methyl-2-oxobutanoate + H2O | cytosol | 4.2.1.9 | cdc:CD196_1884 | -
3-CH3-2-OXOBUTANOATE-OH-CH3-XFER-RXN | H2O + 3-Methyl-2-oxobutanoate + 5-10-Methylenetetrahydrofolate <=> 2-Dehydropantoate + Tetrahydrofolate | cytosol | 2.1.2.11 | cdf:CD630_15130 or cdc:CD196_1385 | -
(R)-Pantoate:NADP+ 2-oxidoreductase | NADP + Pantoate <=> NADPH + H+ + 2-Dehydropantoate | cytosol | 1.1.1.169 | cdf:CD630_01880 | -
ATP:pantothenate 4'-phosphotransferase | Pantetheine + ATP <=> Phosphopantetheine + ADP + H+ | cytosol | 2.7.1.33, 2.7.1.34 | cdc:CD196_3346 | -
Pantetheine-Phosphate Adenylyltransferase | ATP + Phosphopantetheine => PPi + Dephospho-CoA | cytosol | 2.7.7.3 | cdf:CD630_25580 | -
Dephospho-Coa Kinase | ATP + Dephospho-CoA => ADP + CoA + H+ | cytosol | 2.7.1.24 | cdf:CD630_11290 or svi:Svir_25920 | -
ATP:pantothenate 4'-phosphotransferase | PAN + ATP <=> ADP + H+ + 4-phosphopantothenate | cytosol | 2.7.1.33 | cdc:CD196_3346 | -
(R)-4'-Phosphopantothenate:L-Cysteine Ligase | 4-phosphopantothenate + CTP + L-Cysteine => PPi + CMP + 2 H+ + (R)-4'-Phosphopantothenoyl-L-cysteine | cytosol | 6.3.2.5 | gac:GACE_1883 or cdf:CD630_25870 | -
N-[(R)-4'-Phosphopantothenoyl]-L-cysteine carboxy-lyase | (R)-4'-Phosphopantothenoyl-L-cysteine + H+ => Phosphopantetheine + CO2 | cytosol | 4.1.1.36 | gac:GACE_1883 or cdf:CD630_25870 | -
ATP:pantothenate 4'-phosphotransferase | N-Pantothenoylcysteine + ATP <=> ADP + H+ + (R)-4'-Phosphopantothenoyl-L-cysteine | cytosol | 2.7.1.33 | cdc:CD196_3346 | -

Subsystem: Pantothenate and CoA biosynthesis